Pathway: Peroxisome - Aliarcobacter butzleri 7h1h
KEGG pathway abl04146
Organism: Aliarcobacter butzleri 7h1h (Prokaryotes > Bacteria > Campylobacterota > Aliarcobacter)
The steps and any description are KEGG's general ones. This genome's genes are matched to them by orthology.
Class: Cellular Processes > Transport and catabolism

Genes:
- icd (A7H1H_1310): isocitrate dehydrogenase, monomeric [K00031; EC 1.1.1.42]
- sodB (A7H1H_1583): superoxide dismutase (Fe) [K04564; EC 1.15.1.1]
